A KEGG organism pathway
Organism: Streptococcus pneumoniae 70585 (serotype 5) (Prokaryotes > Bacteria > Bacilli > Streptococcus)
The steps and any description are KEGG's general ones. This genome's genes are matched to them by orthology.

Reaction sequence 1
Step 1: Pyruvate => (S)-2-Acetolactate. (S)-2-Acetolactate + CO2 <=> 2 Pyruvate (R00226, EC 2.2.1.6). Catalysed by acetolactate synthase I/II/III large subunit: ilvB (SP70585_0514); acetolactate synthase I/III small subunit: ilvN (SP70585_0515).
Step 2: (S)-2-Acetolactate <=> 3-Hydroxy-3-methyl-2-oxobutanoic acid (R05071, EC 1.1.1.86). Catalysed by ketol-acid reductoisomerase: ilvC (SP70585_0516).
Step 3: 3-Hydroxy-3-methyl-2-oxobutanoic acid => (R)-2,3-Dihydroxy-3-methylbutanoate. (R)-2,3-Dihydroxy-3-methylbutanoate + NADP+ <=> 3-Hydroxy-3-methyl-2-oxobutanoic acid + NADPH + H+ (R04440, EC 1.1.1.86). Catalysed by ketol-acid reductoisomerase: ilvC.
* Alternative to steps 2-3: (S)-2-Acetolactate => (R)-2,3-Dihydroxy-3-methylbutanoate. (R)-2,3-Dihydroxy-3-methylbutanoate + NADP+ <=> (S)-2-Acetolactate + NADPH + H+ (R04439, EC 1.1.1.86). Catalysed by ketol-acid reductoisomerase: ilvC.
Step 4: (R)-2,3-Dihydroxy-3-methylbutanoate => 3-Methyl-2-oxobutanoic acid. (R)-2,3-Dihydroxy-3-methylbutanoate <=> 3-Methyl-2-oxobutanoic acid + H2O (R04441, EC 4.2.1.9). Catalysed by dihydroxy-acid dehydratase: ilvD (SP70585_2252).
Step 5: 3-Methyl-2-oxobutanoic acid <=> L-Valine. L-Valine + 2-Oxoglutarate <=> 3-Methyl-2-oxobutanoic acid + L-Glutamate (R01214, EC 2.6.1.42). Catalysed by branched-chain amino acid aminotransferase: ilvE (SP70585_0891).
Step 6: New starting compound: 2-Oxobutanoate => (S)-2-Aceto-2-hydroxybutanoate. Pyruvate + 2-Oxobutanoate <=> (S)-2-Aceto-2-hydroxybutanoate + CO2 (R08648, EC 2.2.1.6). Catalysed by acetolactate synthase I/II/III large subunit: ilvB; acetolactate synthase I/III small subunit: ilvN.
Step 7: (S)-2-Aceto-2-hydroxybutanoate <=> (R)-3-Hydroxy-3-methyl-2-oxopentanoate (R05069, EC 1.1.1.86). Catalysed by ketol-acid reductoisomerase: ilvC.
Step 8: (R)-3-Hydroxy-3-methyl-2-oxopentanoate => (R)-2,3-Dihydroxy-3-methylpentanoate. (R)-2,3-Dihydroxy-3-methylpentanoate + NADP+ <=> (R)-3-Hydroxy-3-methyl-2-oxopentanoate + NADPH + H+ (R05068, EC 1.1.1.86). Catalysed by ketol-acid reductoisomerase: ilvC.
Step 9: (R)-2,3-Dihydroxy-3-methylpentanoate => (S)-3-Methyl-2-oxopentanoic acid. (R)-2,3-Dihydroxy-3-methylpentanoate <=> (S)-3-Methyl-2-oxopentanoic acid + H2O (R05070, EC 4.2.1.9). Catalysed by dihydroxy-acid dehydratase: ilvD.
Step 10: (S)-3-Methyl-2-oxopentanoic acid <=> L-Isoleucine. L-Isoleucine + 2-Oxoglutarate <=> (S)-3-Methyl-2-oxopentanoic acid + L-Glutamate (R02199, EC 2.6.1.42). Catalysed by branched-chain amino acid aminotransferase: ilvE.

Further reactions
* (R)-2-Methylmalate => 2-Methylmaleate. (R)-2-Methylmalate <=> 2-Methylmaleate + H2O (R03896, EC 4.2.1.35). Catalysed by 3-isopropylmalate/(R)-2-methylmalate dehydratase small subunit: SP70585_1318.
* 2-Methylmaleate => D-erythro-3-Methylmalate. 2-Methylmaleate + H2O <=> D-erythro-3-Methylmalate (R03898, EC 4.2.1.35). Catalysed by 3-isopropylmalate/(R)-2-methylmalate dehydratase small subunit: SP70585_1318.
* D-erythro-3-Methylmalate => 2-Oxobutanoate. 2-Oxobutanoate + CO2 + NADH + H+ <=> D-erythro-3-Methylmalate + NAD+ (R00994, EC 1.1.1.85). Catalysed by 3-isopropylmalate dehydrogenase: leuB (SP70585_1320).
* alpha-Isopropylmalate => 2-Isopropylmaleate. alpha-Isopropylmalate <=> 2-Isopropylmaleate + H2O (R03968, EC 4.2.1.33). Catalysed by 3-isopropylmalate/(R)-2-methylmalate dehydratase small subunit: SP70585_1318.
* 2-Isopropylmaleate => (2R,3S)-3-Isopropylmalate. (2R,3S)-3-Isopropylmalate <=> 2-Isopropylmaleate + H2O (R04001, EC 4.2.1.33). Catalysed by 3-isopropylmalate/(R)-2-methylmalate dehydratase small subunit: SP70585_1318.
* (2R,3S)-3-Isopropylmalate => (2S)-2-Isopropyl-3-oxosuccinate. (2R,3S)-3-Isopropylmalate + NAD+ <=> (2S)-2-Isopropyl-3-oxosuccinate + NADH + H+ (R04426, EC 1.1.1.85). Catalysed by 3-isopropylmalate dehydrogenase: leuB.
* L-Aspartate => 4-Phospho-L-aspartate. ATP + L-Aspartate <=> ADP + 4-Phospho-L-aspartate (R00480, EC 2.7.2.4). Catalysed by aspartate kinase: SP70585_0484.
* 4-Phospho-L-aspartate => L-Aspartate 4-semialdehyde. L-Aspartate 4-semialdehyde + Orthophosphate + NADP+ <=> 4-Phospho-L-aspartate + NADPH + H+ (R02291, EC 1.2.1.11). Catalysed by aspartate-semialdehyde dehydrogenase: asd (SP70585_1053).
* 2-Oxoglutarate <=> L-Glutamate. L-Alanine + 2-Oxoglutarate <=> Pyruvate + L-Glutamate (R00258, EC 2.6.1.2). Catalysed by alanine-synthesizing transaminase: SP70585_2066.
* 2-Oxoglutarate => Succinyl-CoA. 2-Oxoglutarate + CoA + NAD+ <=> Succinyl-CoA + CO2 + NADH + H+ (R08549, EC 1.2.1.105). Catalysed by dihydrolipoyl dehydrogenase: lpdA (SP70585_1213).
* 2-Oxoadipate => Glutaryl-CoA. 2-Oxoadipate + CoA + NAD+ <=> Glutaryl-CoA + CO2 + NADH + H+ (R01933, EC 1.2.1.-). Catalysed by dihydrolipoyl dehydrogenase: lpdA.
* Pyruvate => Acetyl-CoA. Pyruvate + CoA + NAD+ <=> Acetyl-CoA + CO2 + NADH + H+ (R00209, EC 1.2.1.104). Catalysed by pyruvate dehydrogenase E1 component subunit alpha: SP70585_1216; pyruvate dehydrogenase E1 component subunit beta: SP70585_1215; dihydrolipoyl dehydrogenase: lpdA; pyruvate dehydrogenase E2 component (dihydrolipoyllysine-residue acetyltransferase): SP70585_1214.
* (S)-2-Acetolactate => (R)-Acetoin. (S)-2-Acetolactate <=> (R)-Acetoin + CO2 (R02948, EC 4.1.1.5). Catalysed by acetolactate decarboxylase: budA (SP70585_1431).
* 3-Methyl-2-oxobutanoic acid => 2-Methylpropanoyl-CoA. 3-Methyl-2-oxobutanoic acid + CoA + NAD+ <=> 2-Methylpropanoyl-CoA + CO2 + NADH + H+ (R01210, EC 1.2.1.25). Catalysed by dihydrolipoyl dehydrogenase: lpdA.
* 2-Oxobutanoate <=> (S)-2-Aminobutanoate. (S)-2-Aminobutanoate + 2-Oxoglutarate <=> 2-Oxobutanoate + L-Glutamate (R10991, EC 2.6.1.42). Catalysed by branched-chain amino acid aminotransferase: ilvE.
* (S)-3-Methyl-2-oxopentanoic acid => (S)-2-Methylbutanoyl-CoA. (S)-3-Methyl-2-oxopentanoic acid + CoA + NAD+ <=> (S)-2-Methylbutanoyl-CoA + CO2 + NADH + H+ (R03171, EC 1.2.1.25). Catalysed by dihydrolipoyl dehydrogenase: lpdA.
* alpha-Isopropylmalate => (2R,3S)-3-Isopropylmalate. (2R,3S)-3-Isopropylmalate <=> alpha-Isopropylmalate (R10170, EC 4.2.1.33). Catalysed by 3-isopropylmalate/(R)-2-methylmalate dehydratase small subunit: SP70585_1318.
* (2R,3S)-3-Isopropylmalate => 4-Methyl-2-oxopentanoate. (2R,3S)-3-Isopropylmalate + NAD+ <=> 4-Methyl-2-oxopentanoate + CO2 + NADH + H+ (R10052, EC 1.1.1.85). Catalysed by 3-isopropylmalate dehydrogenase: leuB.
* 4-Methyl-2-oxopentanoate <=> L-Leucine. L-Leucine + 2-Oxoglutarate <=> 4-Methyl-2-oxopentanoate + L-Glutamate (R01090, EC 2.6.1.42). Catalysed by branched-chain amino acid aminotransferase: ilvE.
* 4-Methyl-2-oxopentanoate => 3-Methylbutanoyl-CoA. 4-Methyl-2-oxopentanoate + CoA + NAD+ <=> 3-Methylbutanoyl-CoA + CO2 + NADH + H+ (R01651, EC 1.2.1.25). Catalysed by dihydrolipoyl dehydrogenase: lpdA.
* Links 2-Oxo-5-methylthiopentanoic acid and Homomethionine. 2-Oxo-5-methylthiopentanoic acid + L-Amino acid <=> Homomethionine + 2-Oxo acid (R08622, EC 2.6.1.-). Catalysed by branched-chain amino acid aminotransferase: ilvE.
* Links 2-Oxo-6-methylthiohexanoic acid and Dihomomethionine. 2-Oxo-6-methylthiohexanoic acid + L-Amino acid <=> Dihomomethionine + 2-Oxo acid (R08626, EC 2.6.1.-). Catalysed by branched-chain amino acid aminotransferase: ilvE.

The pathway described above: 2-Oxocarboxylic acid metabolism - Streptococcus pneumoniae 70585 (serotype 5)
KEGG pathway snm01210
Class: Pathway map

Modules complete in this genome
* Valine/isoleucine biosynthesis, pyruvate => valine / 2-oxobutanoate => isoleucine (M00019)
* Pyruvate oxidation, pyruvate => acetyl-CoA (M00307)
